Cardiolipin Biosynthesis CL(18:0/20:4(5Z,8Z,11Z,14Z)/18:2(9Z,12Z)/18:0) (SMP0093729, PW094750)

Organism: Rattus norvegicus
Category: Metabolic

Description
Cardiolipin (CL) is an important component of the inner mitochondrial membrane where it constitutes about 20% of the total lipid composition. It is essential for the optimal function of numerous enzymes that are involved in mitochondrial energy metabolism (Wikipedia). Cardiolipin biosynthesis occurs mainly in the mitochondria, but there also exists an alternative synthesis route for CDP-diacylglycerol that takes place in the endoplasmic reticulum. This second route may supplement this pathway. All membrane-localized enzymes are coloured dark green in the image. First, dihydroxyacetone phosphate (or glycerone phosphate) from glycolysis is used by the cytosolic enzyme glycerol-3-phosphate dehydrogenase [NAD(+)] to synthesize sn-glycerol 3-phosphate. Second, the mitochondrial outer membrane enzyme glycerol-3-phosphate acyltransferase esterifies an acyl-group to the sn-1 position of sn-glycerol 3-phosphate to form 1-acyl-sn-glycerol 3-phosphate (lysophosphatidic acid or LPA). Third, the enzyme 1-acyl-sn-glycerol-3-phosphate acyltransferase converts LPA into phosphatidic acid (PA or 1,2-diacyl-sn-glycerol 3-phosphate) by esterifying an acyl-group to the sn-2 position of the glycerol backbone. PA is then transferred to the inner mitochondrial membrane to continue cardiolipin synthesis. Fourth, magnesium-dependent phosphatidate cytidylyltransferase catalyzes the conversion of PA into CDP-diacylglycerol. Fifth, CDP-diacylglycerol--glycerol-3-phosphate 3-phosphatidyltransferase synthesizes phosphatidylglycerophosphate (PGP). Sixth, phosphatidylglycerophosphatase and protein-tyrosine phosphatase dephosphorylates PGP to form phosphatidylglycerol (PG). Last, cardiolipin synthase catalyzes the synthesis of cardiolipin by transferring a phosphatidyl group from a second CDP-diacylglycerol to PG. It requires a divalent metal cation cofactor.

Proteins
Phosphatidate cytidylyltransferase (Cds2, G3V8W2); Phosphatidylglycerophosphatase and protein-tyrosine phosphatase 1 (Ptpmt1, G3V7B6); CDP-diacylglycerol--glycerol-3-phosphate 3-phosphatidyltransferase (Pgs1, D4A5W8); Cardiolipin synthase (CMP-forming) (Crls1, Q5U2V5); Glycerol-3-phosphate dehydrogenase [NAD(+)] (Gpd1l, D3ZAP9); Glycerol-3-phosphate acyltransferase 2, mitochondrial (Gpat2, D3ZI76); 1-acylglycerol-3-phosphate O-acyltransferase 1

Metabolites
Arachidonyl-CoA; CDP-DG(18:0/20:4(5Z,8Z,11Z,14Z)); CDP-DG(18:2(9Z,12Z)/18:0); CL(18:0/20:4(5Z,8Z,11Z,14Z)/18:2(9Z,12Z)/18:0); Coenzyme A; Cytidine monophosphate; Cytidine triphosphate; Dihydroxyacetone phosphate; Glycerol 3-phosphate; Hydrogen Ion; LPA(18:0/0:0); NAD; NADH; PA(18:0/20:4(5Z,8Z,11Z,14Z)); PG(18:0/20:4(5Z,8Z,11Z,14Z)); PGP(18:0/20:4(5Z,8Z,11Z,14Z)); Phosphate; Pyrophosphate; Stearoyl-CoA; Water

Reactions
1. NADH + Dihydroxyacetone phosphate + Hydrogen Ion => NAD + Glycerol 3-phosphate; catalysed by Glycerol-3-phosphate dehydrogenase [NAD(+)], cytoplasmic (Gpd1l)
2. Stearoyl-CoA + Glycerol 3-phosphate => Coenzyme A + LPA(18:0/0:0); catalysed by Glycerol-3-phosphate acyltransferase 2, mitochondrial (Gpat2)
3. LPA(18:0/0:0) + Arachidonyl-CoA => Coenzyme A + PA(18:0/20:4(5Z,8Z,11Z,14Z)); catalysed by 1-acylglycerol-3-phosphate O-acyltransferase 1
4. Transport: PA(18:0/20:4(5Z,8Z,11Z,14Z)) [Mitochondrial Outer Membrane] => PA(18:0/20:4(5Z,8Z,11Z,14Z)) [Mitochondrial Inner Membrane]
5. Cytidine triphosphate + PA(18:0/20:4(5Z,8Z,11Z,14Z)) => CDP-DG(18:0/20:4(5Z,8Z,11Z,14Z)) + Pyrophosphate; catalysed by Phosphatidate cytidylyltransferase (Cds2); EC 2.7.7.41
6. CDP-DG(18:0/20:4(5Z,8Z,11Z,14Z)) + Glycerol 3-phosphate => PGP(18:0/20:4(5Z,8Z,11Z,14Z)) + Cytidine monophosphate; catalysed by CDP-diacylglycerol--glycerol-3-phosphate 3-phosphatidyltransferase (Pgs1); EC 2.7.8.5
7. PGP(18:0/20:4(5Z,8Z,11Z,14Z)) + Water => PG(18:0/20:4(5Z,8Z,11Z,14Z)) + Phosphate; catalysed by Phosphatidylglycerophosphatase and protein-tyrosine phosphatase 1 (Ptpmt1)
8. PG(18:0/20:4(5Z,8Z,11Z,14Z)) + CDP-DG(18:2(9Z,12Z)/18:0) => Cytidine monophosphate + CL(18:0/20:4(5Z,8Z,11Z,14Z)/18:2(9Z,12Z)/18:0); catalysed by Cardiolipin synthase (CMP-forming) (Crls1)

Linked pathways
Glycolysis via Dihydroxyacetone phosphate